SRR9274607.asm1 (Gibbons-Lab/2021_microbiome_course_data): Transport, solvent extrusion
Organism: an organism or community that the file does not name
15 reactions and 5 genes.
The model file names no subsystems; reactions are grouped by the subsystem or pathway that their identifiers have in BiGG, VMH, KEGG or MetaCyc, so a group may be only a fragment of its pathway.

- Ampicillin [cytosol] + H+ [periplasm] → Ampicillin [extracellular space] + H+ [cytosol]. Ampicilin  transport out via proton antiport TtgABC system  cytoplasmexternal, encoded by k141_1910_29 or (k141_1319_129 and k141_1552_27 and k141_864_46).
- Ampicillin [periplasm] + H+ [periplasm] → Ampicillin [extracellular space] + H+ [cytosol]. Ampicilin  transport out via proton antiport TtgABC system  periplasmexternal, encoded by k141_1910_29 or (k141_1319_129 and k141_1552_27 and k141_864_46).
- Chloramphenicol [cytosol] + H+ [periplasm] → Chloramphenicol [extracellular space] + H+ [cytosol]. Chloramphenicol extrusion, encoded by k141_1910_29 or (k141_1319_129 and k141_1552_27 and k141_864_46).
- Formaldehyde [cytosol] + H+ [periplasm] → Formaldehyde [extracellular space] + H+ [cytosol]. Formaldehyde extrusion pump, encoded by k141_1552_27 and k141_864_46.
- Formaldehyde [cytosol] + H+ [periplasm] → Formaldehyde [periplasm] + H+ [cytosol]. Formaldehyde extrusion  pp, encoded by k141_566_25.
- H+ [periplasm] + Indole 3 acetate [cytosol] → H+ [cytosol] + Indole 3 acetate [periplasm]. Indole 3 acetic acid export  periplasm, no gene assigned.
- H+ [periplasm] + Indole [cytosol] → H+ [cytosol] + Indole [extracellular space]. Indole transport out via proton antiport  cytosolexternal, encoded by k141_1910_29 or (k141_1319_129 and k141_1552_27 and k141_864_46).
- H+ [periplasm] + Indole [periplasm] → H+ [cytosol] + Indole [extracellular space]. Indole transport out via proton antiport  periplasmexternal, encoded by k141_1910_29 or (k141_1319_129 and k141_1552_27 and k141_864_46).
- H+ [periplasm] + M-Xylene [cytosol] → H+ [cytosol] + M-Xylene [extracellular space]. M xylene  transport out via proton antiport  cytosolexternal, encoded by k141_1910_29 or (k141_1319_129 and k141_1552_27 and k141_864_46).
- H+ [periplasm] + M-Xylene [periplasm] → H+ [cytosol] + M-Xylene [extracellular space]. M xylene transport out via proton antiport  periplasmexternal, encoded by k141_1910_29 or (k141_1319_129 and k141_1552_27 and k141_864_46).
- H+ [periplasm] + P-methyltoluene [cytosol] → H+ [cytosol] + P-methyltoluene [extracellular space]. P xylene  transport out via proton antiport  cytosolexternal, encoded by k141_1910_29 or (k141_1319_129 and k141_1552_27 and k141_864_46).
- H+ [periplasm] + P-methyltoluene [periplasm] → H+ [cytosol] + P-methyltoluene [extracellular space]. P xylene transport out via proton antiport  periplasmexternal, encoded by k141_1910_29 or (k141_1319_129 and k141_1552_27 and k141_864_46).
- H+ [periplasm] + Toluene [cytosol] → H+ [cytosol] + Toluene [extracellular space]. Toluene  transport out via proton antiport  cytosolexternal, encoded by k141_1910_29 or (k141_1319_129 and k141_1552_27 and k141_864_46).
- H+ [periplasm] + Toluene [periplasm] → H+ [cytosol] + Toluene [extracellular space]. Toluene transport out via proton antiport  periplasmexternal, encoded by k141_1910_29 or (k141_1319_129 and k141_1552_27 and k141_864_46).
- H+ [periplasm] + Tetracycline [cytosol] → H+ [cytosol] + Tetracycline [extracellular space]. Tetracycline transport via TtgABC  system, encoded by k141_1910_29 or (k141_1319_129 and k141_1552_27 and k141_864_46).